AGORA2 Bacteroides vulgatus ERR2230079, a genome-scale metabolic model of Bacteroides vulgatus ERR2230079: subsystems with one or two reactions

Aminobenzoate degradation
1. 4-Nitrophenyl phosphate phosphohydrolase, EC 3.1.3.1, 3.1.3.2, 3.1.3.41
   4-nitrophenyl phosphate(2-) + H2O → H+ + phosphate + 4-Hydroxynitrobenzene, p-Nitrophenol  (cytosol)
   Genes: ERR2230079.contigs.RAST.CDS.3973 or ERR2230079.contigs.RAST.CDS.4187
2. Acylamide aminohydrolase, EC 3.5.1.4
   Benzamide + H2O → benzoate + Ammonium  (cytosol)
   Genes: ERR2230079.contigs.RAST.CDS.2479 or ERR2230079.contigs.RAST.CDS.640

Phosphonate and phosphinate metabolism
1. 2 aminoethylphosphonate pyruvate transaminase, EC 2.6.1.37
   (2-Aminoethyl)phosphonate + Pyruvate → L-alanine + Phosphonoacetaldehyde  (cytosol)
   Genes: ERR2230079.contigs.RAST.CDS.2767

Glutathione metabolism
1. Alanyl Aminopeptidase (Cys-Gly), EC 3.4.11.1, 3.4.11.2, 3.4.11.23, 3.4.13.-, 3.4.13.18
   L-cysteinylglycine + H2O → L-cysteine + Glycine  (cytosol)
   Genes: (ERR2230079.contigs.RAST.CDS.3780 or ERR2230079.contigs.RAST.CDS.1167) or ERR2230079.contigs.RAST.CDS.505 or (ERR2230079.contigs.RAST.CDS.1792 or ERR2230079.contigs.RAST.CDS.655) or ERR2230079.contigs.RAST.CDS.1914 or ERR2230079.contigs.RAST.CDS.1914
2. glutathione disulfide reductase, EC 1.8.1.7
   2 Reduced glutathione + NADP+ ⇌ Oxidized glutathione + H+ + NADPH  (cytosol)

Beta-alanine metabolism
1. Aspartate 1-Decarboxylase, EC 4.1.1.11, 4.1.1.15
   L-aspartate + H+ → beta-alanine + CO2  (cytosol)
   Genes: ERR2230079.contigs.RAST.CDS.453

Butanoate metabolism
1. Butyrate kinase, reversible, EC 2.7.2.7
   ATP + Butyrate ⇌ ADP + Butanoyl phosphate  (cytosol)
   Genes: ERR2230079.contigs.RAST.CDS.1996

Transport, extracellular
1. Benzamide diffusion extracellular to periplasm
   Benzamide [extracellular space] ⇌ Benzamide [periplasm]

Benzoate degradation
1. 4-carboxymuconolactone decarboxylase, EC 4.1.1.44
   2-Carboxy-2,5-dihydro-5-oxofuran-2-acetate + H+ → 5-Oxo-4,5-dihydrofuran-2-acetate + CO2  (cytosol)
   Genes: ERR2230079.contigs.RAST.CDS.1408

Others
1. NG,NG-Dimethyl-L-arginine dimethylamidohydrolase, EC 3.5.3.18
   NG,NG-Dimethyl-L-arginine + H2O ⇌ L-citrulline + Dimethylamine  (cytosol)
   Genes: ERR2230079.contigs.RAST.CDS.2421
2. NADPH protein-disulfide oxidoreductase
   NADP+ + Protein dithiol ⇌ H+ + NADPH + Protein disulfide  (cytosol)
   Genes: ERR2230079.contigs.RAST.CDS.1432

Nucleotide sugar metabolism
1. Glucose-1-Phosphate Thymidylyltransferase, EC 2.7.7.24
   dTTP + D-Glucose 1-phosphate + H+ → dTDP-glucose(2-) + Diphosphate  (cytosol)
   Genes: ERR2230079.contigs.RAST.CDS.4261 or ERR2230079.contigs.RAST.CDS.3262
2. DTDPglucose 4, 6-Dehydratase, EC 4.2.1.46
   dTDP-glucose(2-) → dTDP-4-dehydro-6-deoxy-alpha-D-glucose(2-) + H2O  (cytosol)
   Genes: ERR2230079.contigs.RAST.CDS.472 or ERR2230079.contigs.RAST.CDS.340 or ERR2230079.contigs.RAST.CDS.105 or ERR2230079.contigs.RAST.CDS.1227 or ERR2230079.contigs.RAST.CDS.3265

tRNA Charging
1. glutamyl-tRNA reductase, EC 1.2.1.70
   L-Glutamyl-tRNA(Glu) + H+ + NADPH → L-Glutamate 1-semialdehyde + NADP+ + tRNA (Glu)  (cytosol)
2. Glutamyl-tRNA synthetase, EC 6.1.1.17
   ATP + L-glutamate + tRNA (Glu) → AMP + L-Glutamyl-tRNA(Glu) + Diphosphate  (cytosol)
   Genes: ERR2230079.contigs.RAST.CDS.4167

Tetrahydrobiopterin metabolism
1. GTP Cyclohydrolase I, EC 3.5.4.16
   GTP + H2O → 7,8-dihydroneopterin 3-triphosphate(4-) + Formate + H+  (cytosol)
   Genes: ERR2230079.contigs.RAST.CDS.2338

Miscellaneous
1. Carboxylic Acid Dissociation, EC 4.2.1.1
   CO2 + H2O ⇌ H+ + Bicarbonate  (cytosol)
   Genes: ERR2230079.contigs.RAST.CDS.3033

Aminophosphonate metabolism
1. phosphonoacetaldehyde hydrolase, EC 3.11.1.1
   H2O + Phosphonoacetaldehyde → Acetaldehyde + phosphate  (cytosol)
   Genes: ERR2230079.contigs.RAST.CDS.2768

Oxidative phosphorylation
1. Inorganic Diphosphatase, EC 3.6.1.1
   H2O + Diphosphate → H+ + 2 phosphate  (cytosol)
2. Inorganic Triphosphatase, EC 3.6.1.25
   H2O + triphosphate(5-) → H+ + phosphate + Diphosphate  (cytosol)

Bile acid synthesis
1. RE2112
   Cholate + H2O + NADP+ → deoxycholic acid + H+ + NADPH + O2  (cytosol)
2. Xanthosine-5-Phosphate:Ammonia Ligase (AMP-Forming), EC 6.3.4.1
   ATP + Ammonium + Xanthosine 5-phosphate → AMP + GMP + 2 H+ + Diphosphate  (cytosol)

Sulfur metabolism
1. Sulfate adenyltransferase, EC 2.7.7.4
   ATP + GTP + H2O + sulfate → 5-adenylyl sulfate(2-) + GDP + phosphate + Diphosphate  (cytosol)
   Genes: ERR2230079.contigs.RAST.CDS.2642 and ERR2230079.contigs.RAST.CDS.2641
2. Thioredoxin reductase (EC 1.8.1.9)
   H+ + NADPH + Oxidized thioredoxin ⇌ NADP+ + Reduced thioredoxin  (cytosol)
   Genes: ERR2230079.contigs.RAST.CDS.2950

ROS detoxification
1. Superoxide Dismutase, EC 1.15.1.1
   2 H+ + 2 superoxide → Hydrogen peroxide + O2  (cytosol)
   Genes: ERR2230079.contigs.RAST.CDS.172
2. hydrogen peroxide reductase (thioredoxin), EC 1.11.1.7
   Hydrogen peroxide + Reduced thioredoxin → 2 H2O + Oxidized thioredoxin  (cytosol)
   Genes: ERR2230079.contigs.RAST.CDS.2646 or ERR2230079.contigs.RAST.CDS.636 or ERR2230079.contigs.RAST.CDS.3126 or ERR2230079.contigs.RAST.CDS.1796 or ERR2230079.contigs.RAST.CDS.2007